A KEGG organism pathway
Organism: Rhizobium lusitanum (Prokaryotes > Bacteria > Alphaproteobacteria > Rhizobium) (part 8 of 9)
Projected from a reference pathway through KEGG orthologs, so not all of it need apply to this organism.

## Further reactions
- D-Arginine <=> 5-Guanidino-2-oxopentanoate. D-Arginine + 2-Oxo acid <=> 5-Guanidino-2-oxopentanoate + D-Amino acid (R02924, EC 2.6.1.21). Catalysed by D-alanine transaminase: HB780_10615, HB780_15465.
- Indole <=> L-Tryptophan. L-Serine + Indole <=> L-Tryptophan + H2O (R00674, EC 4.2.1.20). Catalysed by tryptophan synthase alpha chain: HB780_25935; tryptophan synthase beta chain: trpB.
- 3-Dehydroshikimate <=> Shikimate. Shikimate + NAD+ <=> 3-Dehydroshikimate + NADH + H+ (R06847, EC 1.1.1.24). Catalysed by quinate/shikimate dehydrogenase (NAD+): HB780_04215.
- Pyridoxal phosphate <=> Pyridoxamine phosphate. Pyridoxamine phosphate + H2O + Oxygen <=> Pyridoxal phosphate + Ammonia + Hydrogen peroxide (R00277, EC 1.4.3.5). Catalysed by pyridoxamine 5'-phosphate oxidase: pdxH.
- Pyridoxamine phosphate <=> Pyridoxamine. ATP + Pyridoxamine <=> ADP + Pyridoxamine phosphate (R02493, EC 2.7.1.35). Catalysed by pyridoxine kinase: pdxY.
- D-Gluconic acid <=> D-Glucono-1,5-lactone. D-Glucono-1,5-lactone + H2O <=> D-Gluconic acid (R01519, EC 3.1.1.17). Catalysed by gluconolactonase: HB780_04670, HB780_09195, HB780_28840.
- D-Glucono-1,5-lactone <=> D-Glucose. D-Glucose + Ubiquinone <=> D-Glucono-1,5-lactone + Ubiquinol (R06620, EC 1.1.5.2). Catalysed by quinoprotein glucose dehydrogenase: HB780_07455.
- D-Gluconic acid <=> 6-Phospho-D-gluconate. ATP + D-Gluconic acid <=> ADP + 6-Phospho-D-gluconate (R01737, EC 2.7.1.12). Catalysed by gluconokinase: HB780_29400.
- O-Phospho-L-serine <=> L-Cysteine. O-Phospho-L-serine + Hydrogen sulfide <=> L-Cysteine + Orthophosphate (R07274, EC 2.5.1.47). Catalysed by cysteine synthase: HB780_07415, HB780_14785, cysK.
- Tryptamine <=> Indole-3-acetaldehyde. Tryptamine + H2O + Oxygen <=> Indole-3-acetaldehyde + Ammonia + Hydrogen peroxide (R02173, EC 1.4.3.4). Catalysed by monoamine oxidase: HB780_26165.
- Thymine <=> Thymidine. Thymidine + Orthophosphate <=> Thymine + 2-Deoxy-D-ribose 1-phosphate (R01570, EC 2.4.2.4). Catalysed by thymidine phosphorylase: deoA (HB780_27030).
- Thymidine <=> dTMP. ATP + Thymidine <=> ADP + dTMP (R01567, EC 2.7.1.21). Catalysed by thymidine kinase: HB780_19390.
- dTTP <=> dTMP. dTTP + H2O <=> dTMP + Diphosphate (R11323, EC 3.6.1.9, 3.6.1.-). Catalysed by nucleoside triphosphate diphosphatase: mazG; nucleoside triphosphate pyrophosphatase: HB780_22625, HB780_25830.
- Thymidine <=> dTMP. dTMP + H2O <=> Thymidine + Orthophosphate (R01569, EC 3.1.3.5, 3.1.3.89). Catalysed by 5'/3'-nucleotidase: surE; 5'-nucleotidase: HB780_31670; 5'-nucleotidase / UDP-sugar diphosphatase: HB780_21620.
- 3-Hydroxypimeloyl-CoA <=> 3-Oxopimeloyl-CoA. 3-Hydroxypimeloyl-CoA + NAD+ <=> 3-Oxopimeloyl-CoA + NADH + H+ (R05305, EC 1.1.1.35). Catalysed by 3-hydroxyacyl-CoA dehydrogenase / enoyl-CoA hydratase / 3-hydroxybutyryl-CoA epimerase: HB780_28760.
- Biotin <=> Biotinyl-5'-AMP. ATP + Biotin <=> Diphosphate + Biotinyl-5'-AMP (R01074, EC 6.3.4.15). Catalysed by BirA family transcriptional regulator, biotin operon repressor / biotin---[acetyl-CoA-carboxylase] ligase: HB780_32690.
- Biotinyl-5'-AMP <=> Holo-[carboxylase]. Biotinyl-5'-AMP + Apo-[carboxylase] <=> AMP + Holo-[carboxylase] (R05145, EC 6.3.4.15). Catalysed by BirA family transcriptional regulator, biotin operon repressor / biotin---[acetyl-CoA-carboxylase] ligase: HB780_32690.
- (S)-Allantoin <=> (R)(-)-Allantoin (R03925, EC 5.1.99.3). Catalysed by allantoin racemase: HB780_07360.
- (S)-Ureidoglycine <=> (S)-Ureidoglycolate. (S)-Ureidoglycine + H2O <=> (S)-Ureidoglycolate + Ammonia (R05554, EC 3.5.3.26). Catalysed by (S)-ureidoglycine aminohydrolase: HB780_12050.
- (S)-Ureidoglycolate <=> Urea. (S)-Ureidoglycolate <=> Glyoxylate + Urea (R00776, EC 4.3.2.3). Catalysed by ureidoglycolate lyase: HB780_19630.
- Urea <=> Urea-1-carboxylate. ATP + Urea + HCO3- <=> ADP + Orthophosphate + Urea-1-carboxylate (R00774, EC 6.3.4.6). Catalysed by urea/guanidine carboxylase: uca (HB780_11910).
- Urea-1-carboxylate <=> CO2. Urea-1-carboxylate + H2O <=> 2 CO2 + 2 Ammonia (R00005, EC 3.5.1.54). Catalysed by allophanate hydrolase: atzF (HB780_09680), atzF (HB780_11915).
- Urea <=> HCO3-. Urea + 2 H2O <=> HCO3- + 2 Ammonia (R13420, EC 3.5.1.5). Catalysed by urease subunit alpha: ureC (HB780_20205); urease subunit beta: HB780_20215; urease subunit gamma: HB780_20225.
- HCO3- <=> CO2. HCO3- + H+ <=> CO2 + H2O (R10092, EC 4.2.1.1). Catalysed by carbonic anhydrase: HB780_05955, HB780_25705; carbonic anhydrase: HB780_17150.
- Starch <=> alpha-D-Glucose. Starch + H2O <=> D-Glucose + Starch (R01790, EC 3.2.1.3). Catalysed by glucoamylase: HB780_12985.
- Maltose <=> D-Glucose. Maltose + H2O <=> 2 D-Glucose (R00028, EC 3.2.1.20). Catalysed by alpha-glucosidase: HB780_19430, HB780_29195.
- S-Adenosyl-L-homocysteine <=> S-Inosyl-L-homocysteine. S-Adenosyl-L-homocysteine + H2O <=> S-Inosyl-L-homocysteine + Ammonia (R00193, EC 3.5.4.28). Catalysed by 5-methylthioadenosine/S-adenosylhomocysteine deaminase: HB780_11950.
- Tetrahydrobiopterin <=> 4a-Hydroxytetrahydrobiopterin. L-Phenylalanine + Tetrahydrobiopterin + Oxygen <=> L-Tyrosine + 4a-Hydroxytetrahydrobiopterin (R07211, EC 1.14.16.1). Catalysed by phenylalanine-4-hydroxylase: HB780_11210.
- 4a-Hydroxytetrahydrobiopterin <=> Dihydrobiopterin. 4a-Hydroxytetrahydrobiopterin <=> Dihydrobiopterin + H2O (R04734, EC 4.2.1.96). Catalysed by 4a-hydroxytetrahydrobiopterin dehydratase: HB780_24010.
- Tetrahydrobiopterin <=> 7,8-Dihydrobiopterin. Tetrahydrobiopterin + NADP+ <=> 7,8-Dihydrobiopterin + NADPH + H+ (R11765, EC 1.5.1.3). Catalysed by dihydrofolate reductase: HB780_17710.
- L-Ornithine <=> L-Proline. L-Ornithine <=> L-Proline + Ammonia (R00671, EC 4.3.1.12). Catalysed by ornithine cyclodeaminase: HB780_11865.
- Naringenin 7-O-beta-D-glucoside <=> Naringin. Naringin + H2O <=> Naringenin 7-O-beta-D-glucoside + beta-L-Rhamnose (R13064, EC 3.2.1.40). Catalysed by alpha-L-rhamnosidase: HB780_06930.
- Naringenin <=> Naringenin 7-O-beta-D-glucoside. Naringenin 7-O-beta-D-glucoside + H2O <=> Naringenin + beta-D-Glucose (R13081, EC 3.2.1.21). Catalysed by beta-glucosidase: HB780_04420, HB780_12330; beta-glucosidase: HB780_22145.
- Tyramine <=> 4-Hydroxyphenylacetaldehyde. Tyramine + H2O + Oxygen <=> 4-Hydroxyphenylacetaldehyde + Ammonia + Hydrogen peroxide (R02382, EC 1.4.3.21, 1.4.3.4). Catalysed by monoamine oxidase: HB780_26165; primary-amine oxidase: HB780_13665.
- (2R)-3-Sulfolactate <=> 3-Sulfopyruvate. (2R)-3-Sulfolactate + NADP+ <=> 3-Sulfopyruvate + NADPH + H+ (R07137, EC 1.1.1.338). Catalysed by (2R)-3-sulfolactate dehydrogenase (NADP+): HB780_24490.
- L-2,4-Diaminobutanoate <=> 1,3-Diaminopropane. L-2,4-Diaminobutanoate <=> 1,3-Diaminopropane + CO2 (R07650, EC 4.1.1.86). Catalysed by L-2,4-diaminobutyrate decarboxylase: HB780_12225.
- 1,3-Diaminopropane <=> 3-Aminopropanal. 1,3-Diaminopropane + Oxygen + H2O <=> 3-Aminopropanal + Ammonia + Hydrogen peroxide (R03139, EC 1.4.3.21). Catalysed by primary-amine oxidase: HB780_13665.
- (S)-4-Hydroxymandelonitrile <=> Dhurrin. Dhurrin + H2O <=> (S)-4-Hydroxymandelonitrile + beta-D-Glucose (R10035, EC 3.2.1.21). Catalysed by beta-glucosidase: HB780_04420, HB780_12330; beta-glucosidase: HB780_22145.
- Reduced FMN <=> FMN. Reduced FMN + NADP+ <=> FMN + NADPH + H+ (R05706, EC 1.5.1.38). Catalysed by FMN reductase: msuE.
- Reduced FMN <=> Dimethylbenzimidazole. Reduced FMN + Oxygen <=> Dimethylbenzimidazole + D-Erythrose 4-phosphate + H2O (R09083, EC 1.13.11.79). Catalysed by 5,6-dimethylbenzimidazole synthase: bluB (HB780_19320).
- 2-Hydroxyhepta-2,4-dienedioate <=> 2,4-Dihydroxyhept-2-enedioate. 2-Hydroxyhepta-2,4-dienedioate + H2O <=> 2,4-Dihydroxyhept-2-enedioate (R06897, EC 4.2.1.-). Catalysed by 2-oxo-hept-3-ene-1,7-dioate hydratase: hpaH (HB780_12625).
- 2-Oxohept-3-enedioate <=> 2,4-Dihydroxyhept-2-enedioate. 2-Oxohept-3-enedioate + H2O <=> 2,4-Dihydroxyhept-2-enedioate (R04132, EC 4.2.1.-). Catalysed by 2-oxo-hept-3-ene-1,7-dioate hydratase: hpaH.
- Formaldehyde <=> Formate. Formaldehyde + NAD+ + H2O <=> Formate + NADH + H+ (R00604, EC 1.2.1.46). Catalysed by glutathione-independent formaldehyde dehydrogenase: fdhA (HB780_12280).
- S-(Hydroxymethyl)glutathione <=> S-Formylglutathione. S-(Hydroxymethyl)glutathione + NAD+ <=> S-Formylglutathione + NADH + H+ (R06983, EC 1.1.1.284). Catalysed by S-(hydroxymethyl)glutathione dehydrogenase / alcohol dehydrogenase: HB780_16190.
- S-Formylglutathione <=> Formate. S-Formylglutathione + H2O <=> Formate + Glutathione (R00527, EC 3.1.2.12). Catalysed by S-formylglutathione hydrolase: fghA (HB780_16200).
- Methylamine <=> N-Methyl-L-glutamate. Methylamine + L-Glutamate <=> Ammonia + N-Methyl-L-glutamate (R01586, EC 2.1.1.21). Catalysed by methylamine---glutamate N-methyltransferase subunit A: HB780_09425; methylamine---glutamate N-methyltransferase subunit B: HB780_09420; methylamine---glutamate N-methyltransferase subunit C: HB780_09415.
- N-Methyl-L-glutamate <=> Formaldehyde. N-Methyl-L-glutamate + Acceptor + H2O <=> L-Glutamate + Formaldehyde + Reduced acceptor (R00609, EC 1.5.99.5). Catalysed by methylglutamate dehydrogenase subunit A: HB780_09440, HB780_20325; methylglutamate dehydrogenase subunit B: HB780_09445, HB780_20320; methylglutamate dehydrogenase subunit C: HB780_09450, HB780_20315; methylglutamate dehydrogenase subunit D: HB780_09455, HB780_20310.
- Trimethylamine N-oxide <=> Dimethylamine. Trimethylamine N-oxide <=> Dimethylamine + Formaldehyde (R02512, EC 4.1.2.32). Catalysed by trimethylamine-oxide aldolase: HB780_09365.
- Trimethylamine <=> Trimethylamine N-oxide. Trimethylamine + NADPH + H+ + Oxygen <=> Trimethylamine N-oxide + NADP+ + H2O (R05623, EC 1.14.13.148). Catalysed by trimethylamine monooxygenase: HB780_09375.
- D-Galacturonate <=> D-Galactaro-1,5-lactone. D-Galacturonate + NAD+ <=> D-Galactaro-1,5-lactone + NADH + H+ (R10841, EC 1.1.1.203). Catalysed by uronate dehydrogenase: HB780_05710.
- Molybdoenzyme molybdenum cofactor <=> Guanylyl molybdenum cofactor. Molybdoenzyme molybdenum cofactor + GTP <=> Guanylyl molybdenum cofactor + Diphosphate (R11581, EC 2.7.7.77). Catalysed by molybdenum cofactor guanylyltransferase: mobA (HB780_16925).
- Ureidoacrylate <=> Aminoacrylate. Ureidoacrylate + H2O <=> Aminoacrylate + Carbamate (R09980, EC 3.5.1.110). Catalysed by ureidoacrylate peracid hydrolase: rutB.
- Dopamine <=> 3,4-Dihydroxyphenylacetaldehyde. Dopamine + H2O + Oxygen <=> 3,4-Dihydroxyphenylacetaldehyde + Ammonia + Hydrogen peroxide (R04300, EC 1.4.3.21, 1.4.3.4). Catalysed by monoamine oxidase: HB780_26165; primary-amine oxidase: HB780_13665.
- 3-Methoxytyramine <=> 3-Methoxy-4-hydroxyphenylacetaldehyde. 3-Methoxytyramine + H2O + Oxygen <=> 3-Methoxy-4-hydroxyphenylacetaldehyde + Hydrogen peroxide + Ammonia (R04890, EC 1.4.3.4). Catalysed by monoamine oxidase: HB780_26165.
- 5-Oxoproline <=> L-Glutamate. ATP + 5-Oxoproline + 2 H2O <=> ADP + Orthophosphate + L-Glutamate (R00251, EC 3.5.2.9). Catalysed by 5-oxoprolinase (ATP-hydrolysing) subunit A: HB780_01560, HB780_03585, HB780_03635, HB780_10680; 5-oxoprolinase (ATP-hydrolysing) subunit C: HB780_03580.
- Propanoate <=> Propanoyl-CoA. ATP + Propanoate + CoA <=> ADP + Orthophosphate + Propanoyl-CoA (R00920, EC 6.2.1.13). Catalysed by acetate---CoA ligase (ADP-forming): HB780_12710.
- Propanoate <=> Propanoyl-CoA. ATP + Propanoate + CoA <=> AMP + Diphosphate + Propanoyl-CoA (R00925, EC 6.2.1.1). Catalysed by acetyl-CoA synthetase: HB780_23160, acs.
- Propanoate <=> Propanoyl-CoA. Acetyl-CoA + Propanoate <=> Acetate + Propanoyl-CoA (R00928, EC 2.8.3.1). Catalysed by propionate CoA-transferase: HB780_09295.
- Propanoate <=> Propanoyl phosphate. ATP + Propanoate <=> ADP + Propanoyl phosphate (R01353, EC 2.7.2.1). Catalysed by acetate kinase: HB780_00570.
- D-Tagatose 1,6-bisphosphate <=> D-Glyceraldehyde 3-phosphate. D-Tagatose 1,6-bisphosphate <=> Glycerone phosphate + D-Glyceraldehyde 3-phosphate (R01069, EC 4.1.2.40). Catalysed by tagatose 1,6-diphosphate aldolase: HB780_04880.
- D-Tagatose 6-phosphate <=> D-Fructose 6-phosphate (R11623, EC 5.1.3.40). Catalysed by D-tagatose 6-phosphate 4-epimerase: HB780_13035.
- myo-Inositol 4-phosphate <=> myo-Inositol. myo-Inositol 4-phosphate + H2O <=> myo-Inositol + Orthophosphate (R01186, EC 3.1.3.25). Catalysed by myo-inositol-1(or 4)-monophosphatase: HB780_04080, HB780_29760.
- Glycerone <=> Glycerone phosphate. Phosphoenolpyruvate + Glycerone <=> Pyruvate + Glycerone phosphate (R01012, EC 2.7.1.121). Catalysed by phosphoenolpyruvate---glycerone phosphotransferase subunit DhaK: dhaK (HB780_06735); phosphoenolpyruvate---glycerone phosphotransferase subunit DhaL: dhaL (HB780_06730).
- 4-Aminobutyraldehyde <=> 4-Aminobutanoate. 4-Aminobutyraldehyde + NADP+ + H2O <=> 4-Aminobutanoate + NADPH + H+ (R01986, EC 1.2.1.3). Catalysed by aldehyde dehydrogenase (NAD+): HB780_07030, HB780_24360.
- 4-Aminobutyraldehyde <=> 4-Aminobutanoate. 4-Aminobutyraldehyde + NAD+ + H2O <=> 4-Aminobutanoate + NADH + H+ (R02549, EC 1.2.1.19, 1.2.1.3). Catalysed by aldehyde dehydrogenase (NAD+): HB780_07030, HB780_24360; aminobutyraldehyde dehydrogenase: HB780_22300.
- N-Methylputrescine <=> 1-Methylpyrrolinium. N-Methylputrescine + Oxygen + H+ <=> 1-Methylpyrrolinium + Hydrogen peroxide + Ammonia (R04027, EC 1.4.3.21). Catalysed by primary-amine oxidase: HB780_13665.
- Putrescine <=> 4-Aminobutyraldehyde. Putrescine + Pyruvate <=> 4-Aminobutyraldehyde + L-Alanine (R08714, EC 2.6.1.113). Catalysed by putrescine---pyruvate transaminase: HB780_31385.
- L-Noradrenaline <=> 3,4-Dihydroxymandelaldehyde. L-Noradrenaline + H2O + Oxygen <=> 3,4-Dihydroxymandelaldehyde + Ammonia + Hydrogen peroxide (R02532, EC 1.4.3.4). Catalysed by monoamine oxidase: HB780_26165.
- 3,4-Dihydroxymandelaldehyde <=> L-Adrenaline. L-Adrenaline + H2O + Oxygen <=> 3,4-Dihydroxymandelaldehyde + Methylamine + Hydrogen peroxide (R02919, EC 1.4.3.4). Catalysed by monoamine oxidase: HB780_26165.
- L-Metanephrine <=> 3-Methoxy-4-hydroxyphenylglycolaldehyde. L-Metanephrine + H2O + Oxygen <=> 3-Methoxy-4-hydroxyphenylglycolaldehyde + Hydrogen peroxide + Methylamine (R04894, EC 1.4.3.4). Catalysed by monoamine oxidase: HB780_26165.
- 3,4-Dihydroxymandelaldehyde <=> 3,4-Dihydroxyphenylethyleneglycol. 3,4-Dihydroxyphenylethyleneglycol + NAD+ <=> 3,4-Dihydroxymandelaldehyde + NADH + H+ (R04880, EC 1.1.1.1). Catalysed by alcohol dehydrogenase: HB780_17195, HB780_30905; S-(hydroxymethyl)glutathione dehydrogenase / alcohol dehydrogenase: HB780_16190.
- L-Normetanephrine <=> 3-Methoxy-4-hydroxyphenylglycolaldehyde. L-Normetanephrine + H2O + Oxygen <=> 3-Methoxy-4-hydroxyphenylglycolaldehyde + Ammonia + Hydrogen peroxide (R04893, EC 1.4.3.4). Catalysed by monoamine oxidase: HB780_26165.
- Creatinine <=> Creatine. Creatinine + H2O <=> Creatine (R01884, EC 3.5.2.10). Catalysed by creatinine amidohydrolase: HB780_11960, HB780_20430, HB780_22035.
- Creatinine <=> N-Methylhydantoin. Creatinine + H2O <=> N-Methylhydantoin + Ammonia (R02922, EC 3.5.4.21). Catalysed by cytosine/creatinine deaminase: HB780_07325, HB780_20455.
- N-Methylhydantoin <=> N-Carbamoylsarcosine. ATP + N-Methylhydantoin + 2 H2O <=> ADP + Orthophosphate + N-Carbamoylsarcosine (R03187, EC 3.5.2.14). Catalysed by N-methylhydantoinase A: HB780_03735, HB780_10970; N-methylhydantoinase B: HB780_03730, HB780_10975.
- L-Glutamate 5-semialdehyde <=> L-Glutamate. L-Glutamate 5-semialdehyde + NAD+ + H2O <=> L-Glutamate + NADH + H+ (R00245, EC 1.2.1.88). Catalysed by RHH-type transcriptional regulator, proline utilization regulon repressor / proline dehydrogenase / delta 1-pyrroline-5-carboxylate dehydrogenase: putA.
- 3'-Phosphoadenylyl sulfate <=> Adenylyl sulfate. 3'-Phosphoadenylyl sulfate + H2O <=> Adenylyl sulfate + Orthophosphate (R00508, EC 3.1.3.7). Catalysed by 3'(2'), 5'-bisphosphate nucleotidase: cysQ (HB780_20330).
- Parapyruvate <=> Pyruvate. Parapyruvate <=> 2 Pyruvate (R00008, EC 4.1.3.17). Catalysed by 4-hydroxy-4-methyl-2-oxoglutarate aldolase: HB780_03625, HB780_17730.
- Galactitol <=> D-Tagatose. Galactitol + NAD+ <=> D-Tagatose + NADH + H+ (R02928, EC 1.1.1.16). Catalysed by galactitol 2-dehydrogenase / sorbitol dehydrogenase: HB780_11275, HB780_13020.
- D-Tagatose <=> D-Tagatose 6-phosphate. ATP + D-Tagatose <=> ADP + D-Tagatose 6-phosphate (R02927, EC 2.7.1.101). Catalysed by tagatose kinase: HB780_13030.
- D-Galactose <=> D-Galactono-1,4-lactone. D-Galactose + NAD+ <=> D-Galactono-1,4-lactone + NADH + H+ (R01094, EC 1.1.1.48). Catalysed by D-galactose 1-dehydrogenase: HB780_31960; galactose dehydrogenase: HB780_29835.
- D-Galactose <=> D-Galactono-1,4-lactone. D-Galactose + NADP+ <=> D-Galactono-1,4-lactone + NADPH + H+ (R01097, EC 1.1.1.120, 1.1.1.48). Catalysed by D-galactose 1-dehydrogenase: HB780_31960; galactose dehydrogenase: HB780_29835.
- UDP-L-arabinose <=> UDP-L-arabinofuranose (R09009, EC 5.4.99.9). Catalysed by UDP-galactopyranose mutase: HB780_13105.
- Arabinan <=> L-Arabinose. Arabinan + H2O <=> Arabinan + L-Arabinose (R01762, EC 3.2.1.55). Catalysed by alpha-L-arabinofuranosidase: HB780_05785.
- Lactose <=> alpha-D-Glucose + D-Galactose. Lactose + H2O <=> alpha-D-Glucose + D-Galactose (R01678, EC 3.2.1.23). Catalysed by beta-galactosidase: HB780_05180.
- Raffinose <=> Sucrose. Raffinose + H2O <=> D-Galactose + Sucrose (R01103, EC 3.2.1.22). Catalysed by alpha-galactosidase: HB780_05190, HB780_05215; alpha-galactosidase: HB780_10825.
- Melibiose <=> D-Glucose. Melibiose + H2O <=> D-Galactose + D-Glucose (R01101, EC 3.2.1.22). Catalysed by alpha-galactosidase: HB780_05190, HB780_05215; alpha-galactosidase: HB780_10825.
- D-Gal alpha 1->6D-Gal alpha 1->6D-Glucose <=> D-Galactose. D-Gal alpha 1->6D-Gal alpha 1->6D-Glucose + H2O <=> D-Galactose + Melibiose (R05549, EC 3.2.1.22). Catalysed by alpha-galactosidase: HB780_05190, HB780_05215; alpha-galactosidase: HB780_10825.
- Raffinose <=> Stachyose. Stachyose + H2O <=> Raffinose + D-Galactose (R03634, EC 3.2.1.22). Catalysed by alpha-galactosidase: HB780_05190, HB780_05215; alpha-galactosidase: HB780_10825.
- sn-Glycerol 3-phosphate <=> Glycerone phosphate. sn-Glycerol 3-phosphate + NAD+ <=> Glycerone phosphate + NADH + H+ (R00842, EC 1.1.1.94). Catalysed by glycerol-3-phosphate dehydrogenase (NAD(P)+): HB780_23870.
- sn-Glycerol 3-phosphate <=> Glycerone phosphate. sn-Glycerol 3-phosphate + NADP+ <=> Glycerone phosphate + NADPH + H+ (R00844, EC 1.1.1.94). Catalysed by glycerol-3-phosphate dehydrogenase (NAD(P)+): HB780_23870.
- sn-Glycerol 3-phosphate <=> Glycerol. ATP + Glycerol <=> ADP + sn-Glycerol 3-phosphate (R00847, EC 2.7.1.30). Catalysed by glycerol kinase: HB780_11305, glpK (HB780_19565).
- sn-Glycerol 3-phosphate <=> Glycerone phosphate. sn-Glycerol 3-phosphate + FAD <=> Glycerone phosphate + FADH2 (R00848, EC 1.1.5.3). Catalysed by glycerol-3-phosphate dehydrogenase: HB780_03070, HB780_03550, HB780_12310, glpD (HB780_23650).
- sn-Glycerol 3-phosphate <=> 1-Acyl-sn-glycerol 3-phosphate. Acyl phosphate + sn-Glycerol 3-phosphate <=> 1-Acyl-sn-glycerol 3-phosphate + Orthophosphate (R12241, EC 2.3.1.275). Catalysed by acyl phosphate:glycerol-3-phosphate acyltransferase: plsY (HB780_13845).
- 1,2-Diacyl-sn-glycerol <=> Phosphatidate. ATP + 1,2-Diacyl-sn-glycerol <=> ADP + Phosphatidate (R02240, EC 2.7.1.107). Catalysed by diacylglycerol kinase (ATP): HB780_17015.
- N-Acetyl-D-glucosamine 6-phosphate <=> D-Glucosamine 6-phosphate. N-Acetyl-D-glucosamine 6-phosphate + H2O <=> D-Glucosamine 6-phosphate + Acetate (R02059, EC 3.5.1.25). Catalysed by N-acetylglucosamine-6-phosphate deacetylase: nagA (HB780_24990).
- N-Acetyl-D-glucosamine 6-phosphate <=> N-Acetylmuramic acid 6-phosphate. (R)-Lactate + N-Acetyl-D-glucosamine 6-phosphate <=> N-Acetylmuramic acid 6-phosphate + H2O (R08555, EC 4.2.1.126). Catalysed by N-acetylmuramic acid 6-phosphate etherase: murQ (HB780_07830).
- 1-Aminocyclopropane-1-carboxylate <=> 2-Oxobutanoate. 1-Aminocyclopropane-1-carboxylate + H2O <=> 2-Oxobutanoate + Ammonia (R00997, EC 3.5.99.7). Catalysed by 1-aminocyclopropane-1-carboxylate deaminase: HB780_08220.
- Lactosylceramide <=> Globotriaosylceramide. H2O + Globotriaosylceramide <=> D-Galactose + Lactosylceramide (R05961, EC 3.2.1.22). Catalysed by alpha-galactosidase: HB780_05190, HB780_05215; alpha-galactosidase: HB780_10825.
- Globotriaosylceramide <=> Globoside. H2O + Globoside <=> N-Acetyl-D-galactosamine + Globotriaosylceramide (R05963, EC 3.2.1.52). Catalysed by hexosaminidase: HB780_27280.
- GM3 <=> GM2. GM2 + H2O <=> GM3 + N-Acetyl-D-galactosamine (R06004, EC 3.2.1.52). Catalysed by hexosaminidase: HB780_27280.
- Ethanolamine <=> Acetaldehyde. Ethanolamine <=> Acetaldehyde + Ammonia (R00749, EC 4.3.1.7). Catalysed by ethanolamine ammonia-lyase large subunit: HB780_11855; ethanolamine ammonia-lyase small subunit: eutC (HB780_11850).
- CDP-diacylglycerol <=> Phosphatidylglycerophosphate. CDP-diacylglycerol + sn-Glycerol 3-phosphate <=> CMP + Phosphatidylglycerophosphate (R01801, EC 2.7.8.5). Catalysed by CDP-diacylglycerol---glycerol-3-phosphate 3-phosphatidyltransferase: pgsA (HB780_32035).
- Cardiolipin <=> Phosphatidylglycerol. 2 Phosphatidylglycerol <=> Cardiolipin + Glycerol (R07390, EC 2.7.8.-). Catalysed by cardiolipin synthase A/B: HB780_05695.
- D-Glucose 6-phosphate <=> D-Glucose. ATP + D-Glucose <=> ADP + D-Glucose 6-phosphate (R00299, EC 2.7.1.2). Catalysed by glucokinase: HB780_26860; glucokinase: HB780_04810.
- D-Glucose 6-phosphate <=> D-Fructose 6-phosphate (R00771, EC 5.3.1.9). Catalysed by glucose-6-phosphate isomerase: pgi.
- D-Ornithine <=> 5-Amino-2-oxopentanoic acid. D-Ornithine + 2-Oxo acid <=> 5-Amino-2-oxopentanoic acid + D-Amino acid (R02459, EC 2.6.1.21). Catalysed by D-alanine transaminase: HB780_10615, HB780_15465.
- Lactosylceramide <=> Glucosylceramide. Lactosylceramide + H2O <=> Glucosylceramide + D-Galactose (R03355, EC 3.2.1.23). Catalysed by beta-galactosidase: HB780_05180.
- Lactosylceramide sulfate <=> Gangliotriaosylceramide-II3 sulfate. Gangliotriaosylceramide-II3 sulfate + H2O <=> Lactosylceramide sulfate + N-Acetyl-D-galactosamine (R12963, EC 3.2.1.52). Catalysed by hexosaminidase: HB780_27280.
- Glutathione <=> Cys-Gly. Glutathione + H2O <=> Cys-Gly + L-Glutamate (R00494, EC 3.4.19.13). Catalysed by gamma-glutamyltranspeptidase / glutathione hydrolase: HB780_07920, HB780_08710, ggt (HB780_08745), ggt (HB780_20680).
- Cys-Gly <=> Glycine + L-Cysteine. Cys-Gly + H2O <=> L-Cysteine + Glycine (R00899, EC 3.4.11.1, 3.4.11.2). Catalysed by leucyl aminopeptidase: HB780_27125, HB780_31945; aminopeptidase N: pepN (HB780_31270).
- Glutathione <=> (5-L-Glutamyl)-L-amino acid. Glutathione + L-Amino acid <=> Cys-Gly + (5-L-Glutamyl)-L-amino acid (R01262, EC 2.3.2.2). Catalysed by gamma-glutamyltranspeptidase / glutathione hydrolase: HB780_07920, HB780_08710, ggt.
- Glutathione <=> R-S-Glutathione. RX + Glutathione <=> Halide + R-S-Glutathione (R03522, EC 2.5.1.18). Catalysed by glutathione S-transferase: HB780_02775, HB780_05670, HB780_07745, HB780_08825, HB780_13515, HB780_16575, HB780_16965, HB780_25110, HB780_27675, HB780_30745, HB780_30770, HB780_32060.
- R-S-Glutathione <=> R-S-Cysteinylglycine. R-S-Glutathione + H2O <=> R-S-Cysteinylglycine + L-Glutamate (R03916, EC 2.3.2.2). Catalysed by gamma-glutamyltranspeptidase / glutathione hydrolase: HB780_07920, HB780_08710, ggt.
- R-S-Cysteinylglycine <=> S-Substituted L-cysteine. R-S-Cysteinylglycine + H2O <=> S-Substituted L-cysteine + Glycine (R04951, EC 3.4.11.1, 3.4.11.2). Catalysed by leucyl aminopeptidase: HB780_27125, HB780_31945; aminopeptidase N: pepN.
- Glutathione disulfide <=> Glutathione. 2 Glutathione + NADP+ <=> Glutathione disulfide + NADPH + H+ (R00115, EC 1.8.1.7). Catalysed by glutathione reductase (NADPH): gor (HB780_16845).
- Glutathione <=> 5-Oxoproline + Cys-Gly. Glutathione <=> Cys-Gly + 5-Oxoproline (R11861, EC 4.3.2.7). Catalysed by glutathione-specific gamma-glutamylcyclotransferase: HB780_11430, HB780_23340.
- Glutathione disulfide <=> Glutathione. Hydrogen peroxide + 2 Glutathione <=> Glutathione disulfide + 2 H2O (R00274, EC 1.11.1.9). Catalysed by glutathione peroxidase: HB780_08725.
- Glutathione disulfide <=> Glutathione. 2 Glutathione + ROOH <=> Glutathione disulfide + H2O + ROH (R12578, EC 1.11.1.27). Catalysed by glutaredoxin/glutathione-dependent peroxiredoxin: HB780_30370.
- L-Fuculose 1-phosphate <=> Glycerone phosphate. L-Fuculose 1-phosphate <=> Glycerone phosphate + (S)-Lactaldehyde (R02262, EC 4.1.2.17). Catalysed by L-fuculose-phosphate aldolase: HB780_02100.
- L-Fucose <=> L-Fucono-1,5-lactone. L-Fucose + NAD+ <=> L-Fucono-1,5-lactone + NADH + H+ (R08926, EC 1.1.1.122). Catalysed by D-threo-aldose 1-dehydrogenase: HB780_05160.
- Nitroalkane <=> Nitrite. Ethylnitronate + Oxygen + Reduced FMN <=> Acetaldehyde + Nitrite + FMN + H2O (R00025, EC 1.13.12.16). Catalysed by nitronate monooxygenase: HB780_18370, HB780_28535.
- Peptide <=> L-Proline. Peptide + H2O <=> L-Proline + Peptide (R00135, EC 3.4.11.5). Catalysed by proline iminopeptidase: HB780_09115, pip (HB780_16095), pip (HB780_31760).
- (R)-Malate <=> Pyruvate. (R)-Malate + NAD+ <=> Pyruvate + CO2 + NADH + H+ (R00215, EC 1.1.1.83). Catalysed by tartrate dehydrogenase/decarboxylase / D-malate dehydrogenase: HB780_03840, HB780_07025.
- 4-Carboxy-4-hydroxy-2-oxoadipate <=> Oxaloacetate. 4-Carboxy-4-hydroxy-2-oxoadipate <=> Oxaloacetate + Pyruvate (R00350, EC 4.1.3.17). Catalysed by 4-hydroxy-4-methyl-2-oxoglutarate aldolase: HB780_03625, HB780_17730.
- 4-Hydroxy-2-oxoglutarate <=> Glyoxylate. 4-Hydroxy-2-oxoglutarate <=> Pyruvate + Glyoxylate (R00470, EC 4.1.3.42). Catalysed by 2-dehydro-3-deoxyphosphogluconate aldolase / (4S)-4-hydroxy-2-oxoglutarate aldolase: HB780_22100.
- L-Asparagine <=> L-Aspartate. L-Asparagine + H2O <=> L-Aspartate + Ammonia (R00485, EC 3.5.1.1). Catalysed by L-asparaginase: HB780_08135.
- Nitrile <=> Ammonia. Nitrile + 2 H2O <=> Carboxylate + Ammonia (R00540, EC 3.5.5.1). Catalysed by nitrilase: HB780_11730.
- ITP <=> IMP. ITP + H2O <=> IMP + Diphosphate (R00720, EC 3.6.1.66). Catalysed by XTP/dITP diphosphohydrolase: rdgB; nucleoside triphosphate diphosphatase: mazG.
- ITP <=> IDP. ATP + IDP <=> ADP + ITP (R00722, EC 2.7.4.6). Catalysed by nucleoside-diphosphate kinase: ndk.
- Ethanol <=> Acetaldehyde. Ethanol + NADP+ <=> Acetaldehyde + NADPH + H+ (R00746, EC 1.1.1.2). Catalysed by alcohol dehydrogenase (NADP+): HB780_17555, HB780_22940.
- Ethanol <=> Acetaldehyde. Ethanol + NAD+ <=> Acetaldehyde + NADH + H+ (R00754, EC 1.1.1.1). Catalysed by alcohol dehydrogenase: HB780_17195, HB780_30905; S-(hydroxymethyl)glutathione dehydrogenase / alcohol dehydrogenase: HB780_16190.
- D-Sorbitol <=> D-Fructose. D-Sorbitol + NAD+ <=> D-Fructose + NADH + H+ (R00875, EC 1.1.1.-). Catalysed by galactitol 2-dehydrogenase / sorbitol dehydrogenase: HB780_11275, HB780_13020.
- Dolichyl phosphate D-mannose <=> GDP-mannose + Dolichyl phosphate. GDP-mannose + Dolichyl phosphate <=> GDP + Dolichyl phosphate D-mannose (R01009, EC 2.4.1.83). Catalysed by dolichol-phosphate mannosyltransferase: HB780_01800.
- D-Ribose <=> D-Ribose 5-phosphate. ATP + D-Ribose <=> ADP + D-Ribose 5-phosphate (R01051, EC 2.7.1.15). Catalysed by ribokinase: rbsK (HB780_03215), HB780_03245, HB780_04325, HB780_10730, HB780_28220.
- Histamine <=> L-Histidine. L-Histidine <=> Histamine + CO2 (R01167, EC 4.1.1.22). Catalysed by histidine decarboxylase: HB780_09590.
- Butanal <=> Butanoyl-CoA. Butanal + CoA + NAD+ <=> Butanoyl-CoA + NADH + H+ (R01172, EC 1.2.1.10). Catalysed by acetaldehyde dehydrogenase: HB780_13250.
- O-Acetyl-L-homoserine <=> L-Homocysteine. O-Acetyl-L-homoserine + Hydrogen sulfide <=> L-Homocysteine + Acetate (R01287, EC 2.5.1.49). Catalysed by O-acetylhomoserine (thiol)-lyase: HB780_32440.
- Acyl-[acyl-carrier protein] <=> trans-2,3-Dehydroacyl-[acyl-carrier protein]. Acyl-[acyl-carrier protein] + NADP+ <=> trans-2,3-Dehydroacyl-[acyl-carrier protein] + NADPH + H+ (R01404, EC 1.3.1.10). Catalysed by enoyl-[acyl-carrier protein] reductase I: fabI.
- 5-Methylcytosine <=> Thymine. 5-Methylcytosine + H2O <=> Thymine + Ammonia (R01411, EC 3.5.4.1). Catalysed by cytosine/creatinine deaminase: HB780_07325, HB780_20455.
- 1,4-beta-D-Xylan <=> D-Xylose. D-Xylose + 1,4-beta-D-Xylan <=> 1,4-beta-D-Xylan + H2O (R01433, EC 3.2.1.37). Catalysed by xylan 1,4-beta-xylosidase: HB780_16695.
- D-Xylonate <=> 2-Dehydro-3-deoxy-D-xylonate. D-Xylonate <=> 2-Dehydro-3-deoxy-D-xylonate + H2O (R02429, EC 4.2.1.82). Catalysed by xylonate dehydratase: HB780_20575.
- D-Xylose <=> D-Xylulose (R01432, EC 5.3.1.5). Catalysed by xylose isomerase: HB780_03220, xylA.
- Cob(I)alamin <=> Cobamide coenzyme. ATP + Cob(I)alamin <=> Triphosphate + Cobamide coenzyme (R01492, EC 2.5.1.17). Catalysed by cob(I)alamin adenosyltransferase: HB780_23255; cob(I)alamin adenosyltransferase: cobO.
- Deoxycytidine <=> dCMP. dCMP + H2O <=> Deoxycytidine + Orthophosphate (R01664, EC 3.1.3.5, 3.1.3.89). Catalysed by 5'/3'-nucleotidase: surE; 5'-nucleotidase: HB780_31670; 5'-nucleotidase / UDP-sugar diphosphatase: HB780_21620.
- Pyridoxal <=> Pyridoxine. Pyridoxine + NADP+ <=> Pyridoxal + NADPH + H+ (R01708, EC 1.1.1.65). Catalysed by pyridoxine 4-dehydrogenase: HB780_27800, HB780_28415.
- Pyridoxal <=> Pyridoxamine. Pyridoxamine + H2O + Oxygen <=> Pyridoxal + Ammonia + Hydrogen peroxide (R01710, EC 1.4.3.5). Catalysed by pyridoxamine 5'-phosphate oxidase: pdxH.
- Pyridoxal <=> Pyridoxine. Pyridoxine + Oxygen <=> Pyridoxal + Hydrogen peroxide (R01711, EC 1.4.3.5). Catalysed by pyridoxamine 5'-phosphate oxidase: pdxH.
- (R)-S-Lactoylglutathione <=> (R)-Lactate. (R)-S-Lactoylglutathione + H2O <=> Glutathione + (R)-Lactate (R01736, EC 3.1.2.6). Catalysed by hydroxyacylglutathione hydrolase: HB780_18960, gloB (HB780_23365).
- 2-Keto-D-gluconic acid <=> D-Gluconic acid. D-Gluconic acid + FAD <=> 2-Keto-D-gluconic acid + FADH2 (R01741, EC 1.1.99.3). Catalysed by gluconate 2-dehydrogenase (acceptor) , cytochrome c subunit: HB780_12160.

Name of this pathway: Metabolic pathways - Rhizobium lusitanum
KEGG pathway rls01100
